One subsystem of Lactobacillus sp. UBA5815 (Tjmoutinho/Lactobacillus), a genome-scale metabolic model of Lactobacillus sp. UBA5815: 7 reactions and 4 genes.
The model file names no subsystems; reactions are grouped by the subsystem or pathway that their identifiers have in BiGG, VMH, KEGG or MetaCyc, so a group may be only a fragment of its pathway.

reaction | equation | compartment | EC | gene rule | PMID
5,10-methylenetetrahydrofolate:NADP+ oxidoreductase | NADP + 5-10-Methylenetetrahydrofolate ⇌ NADPH + 5-10-Methenyltetrahydrofolate | cytosol | 1.5.1.5 | 1946731_._3_._peg_._883 and 1946731_._3_._peg_._883 | -
5,10-Methenyltetrahydrofolate 5-hydrolase(decyclizing) | H2O + 5-10-Methenyltetrahydrofolate ⇌ H+ + 10-Formyltetrahydrofolate | cytosol | 3.5.4.9 | 1946731_._3_._peg_._864 or (1946731_._3_._peg_._883 and 1946731_._3_._peg_._883) | -
Formate:tetrahydrofolate ligase (ADP-forming) | ATP + Formate + Tetrahydrofolate ⇌ ADP + Phosphate + 10-Formyltetrahydrofolate | cytosol | 6.3.4.3 | 1946731_._3_._peg_._864 | -
5-Formyltetrahydrofolate:L-glutamate N-formiminotransferase | L-Glutamate + 5-Formyltetrahydrofolate ⇌ H+ + Tetrahydrofolate + N-Formyl-L-glutamate | cytosol | 2.1.2.5 | 1946731_._3_._peg_._872 | -
5-Formyltetrahydrofolate cyclo-ligase (ADP-forming) | ATP + 5-Formyltetrahydrofolate → ADP + Phosphate + 5-10-Methenyltetrahydrofolate | cytosol | 6.3.3.2 | 1946731_._3_._peg_._905 | -
5-methyltetrahydrofolate:NADP+ oxidoreductase | NADPH + H+ + 5-10-Methylenetetrahydrofolate → NADP + 5-Methyltetrahydrofolate | cytosol | 1.5.1.20 | - | -
5,6,7,8-tetrahydrofolate:NADP+ oxidoreductase | 2 NADPH + 2 H+ + Folate → 2 NADP + Tetrahydrofolate | cytosol | 1.5.1.3 | - | -

Genes: 1946731_._3_._peg_._883, 1946731_._3_._peg_._872, 1946731_._3_._peg_._864, 1946731_._3_._peg_._905

Subsystem: One carbon pool by folate